Cysteine and methionine metabolism in Latilactobacillus sakei
Subsystem of Lactobacillus sakei strain RI-493 (Tjmoutinho/Lactobacillus), a genome-scale metabolic model of Latilactobacillus sakei. It holds 5 reactions and 6 genes.
The model file names no subsystems; reactions are grouped by the subsystem or pathway that their identifiers have in BiGG, VMH, KEGG or MetaCyc, so a group may be only a fragment of its pathway.

1. Methylthioadenosine methylthioribohydrolase (rxn01021_c), EC 3.2.2.16, 3.2.2.9
   H2O + 5-Methylthioadenosine <-> Adenine + 5-Methylthio-D-ribose  (cytosol)
   Genes: 1599__SBML_DOTASBML_DOT__peg_._1816 and 1599__SBML_DOTASBML_DOT__peg_._1816

2. S-Adenosyl-L-homocysteine homocysteinylribohydrolase (rxn00143_c), EC 3.2.2.9
   H2O + S-Adenosyl-homocysteine <-> Adenine + S-Ribosylhomocysteine  (cytosol)
   Genes: 1599__SBML_DOTASBML_DOT__peg_._1816 and 1599__SBML_DOTASBML_DOT__peg_._1816

3. ATP:L-methionine S-adenosyltransferase (rxn00126_c), EC 2.5.1.6
   H2O + ATP + L-Methionine -> Phosphate + PPi + S-Adenosyl-L-methionine + H+  (cytosol)
   Genes: 1599__SBML_DOTASBML_DOT__peg_._1902

4. 3-Mercaptolactate:NAD+ oxidoreductase (rxn02228_c), EC 1.1.1.27
   NAD + 3-Mercaptolactate <-> NADH + H+ + Mercaptopyruvate  (cytosol)
   Genes: 1599__SBML_DOTASBML_DOT__peg_._1047 or 1599__SBML_DOTASBML_DOT__peg_._1403

5. S-Adenosyl-L-homocysteine hydrolase (rxn00141_c), EC 3.3.1.1
   H2O + S-Adenosyl-homocysteine <-> Homocysteine + Adenosine  (cytosol)
   Genes: 1599__SBML_DOTASBML_DOT__peg_._1321 or 1599__SBML_DOTASBML_DOT__peg_._934